Gut microbiome atlas model msp_0243: Inositol phosphate metabolism
Organism: [Clostridium] sp. CAG:253 (metagenomic species pangenome msp_0243)
3 reactions.
The model file names no subsystems; reactions are grouped by the subsystem or pathway that their identifiers have in BiGG, VMH, KEGG or MetaCyc, so a group may be only a fragment of its pathway.

1. myo-Inositol 1-phosphate phosphahydrolase, EC 3.1.3.25
   H2O + Inositol 1-phosphate -> Phosphate + H+ + L-Inositol  (cytosol)

2. myo-Inositol 4-phosphate phosphahydrolase, EC 3.1.3.25
   H2O + Inositol 4-phosphate -> Phosphate + H+ + L-Inositol  (cytosol)

3. 2,4,6/3,5-Pentahydroxycyclohexanone hydro-lyase, EC 4.2.1.44
   2-Inosose -> H2O + DKDI  (cytosol)